Pichia pastoris genome-scale metabolic model (pkocabas80/iPichia2): Fatty Acid Biosynthesis
Organism: Komagataella pastoris
82 reactions and 17 genes.

reaction | equation | compartment | EC | gene rule | PMID
fatty-acid--CoA ligase (octadecanoate) | Coenzyme A + ATP + octadecanoate => diphosphate + AMP + stearoyl-coa | peroxisome | - | PAS_chr4_0352 or PAS_chr1-4_0080 | -
fatty-acid--CoA ligase (n-C24:0), peroxisomal | Coenzyme A + ATP + tetracosanoate => diphosphate + AMP + tetracosanoyl-coa | peroxisome | 6.2.1.3 | PAS_chr1-4_0080 or PAS_chr4_0352 | -
fatty-acid--CoA ligase (decanoate), peroxisomal | Coenzyme A + ATP + decanoate => diphosphate + AMP + decanoyl-coa | peroxisome | 6.2.1.3 | PAS_chr4_0352 | -
fatty-acid--CoA ligase (dodecanoate), peroxisomal | Coenzyme A + ATP + dodecanoate => diphosphate + AMP + dodecanoyl-coa | peroxisome | 6.2.1.3 | PAS_chr4_0352 | -
fatty-acid--CoA ligase (tetradecanoate), peroxisomal | Coenzyme A + ATP + tetradecanoate => diphosphate + AMP + tetradecanoyl-coa | peroxisome | 6.2.1.3 | PAS_chr4_0352 or PAS_chr1-4_0080 | -
fatty-acid--CoA ligase (hexadecanoate), peroxisomal | Coenzyme A + ATP + hexadecanoate => diphosphate + AMP + palmitoyl-coa | peroxisome | 6.2.1.3 | PAS_chr4_0352 or PAS_chr1-4_0080 | -
fatty-acid--CoA ligase (octanoate), peroxisomal | Coenzyme A + ATP + octanoate => diphosphate + AMP + octanoyl-coa | peroxisome | 6.2.1.2 | PAS_chr4_0352 or PAS_chr1-4_0080 | -
3-hydroxyacyl-[acyl-carrier-protein] dehydratase (n-C10:0) | (3r)-3-hydroxydecanoyl-[acyl-carrier protein] => H2O + trans-dec-2-enoyl-[acp] | mitochondria | 4.2.1.59 | PAS_chr3_0631 | -
enoyl-[acyl-carrier-protein] reductase (NADPH) (n-C10:0) | Nicotinamide adenine dinucleotide phosphate + decanoyl-acp <=> h+ + Nicotinamide adenine dinucleotide phosphate - reduced + trans-dec-2-enoyl-[acp] | mitochondria | 1.3.1.10 | PAS_chr4_0311 | -
3-hydroxyacyl-[acyl-carrier-protein] dehydratase (n-C12:0) | (r)-3-hydroxydodecanoyl-[acp] => H2O + trans-dodec-2-enoyl-[acp] | mitochondria | 4.2.1.59 | PAS_chr3_0631 | -
enoyl-[acyl-carrier-protein] reductase (NADPH) (n-C12:0) | Nicotinamide adenine dinucleotide phosphate + dodecanoyl-acp <=> h+ + Nicotinamide adenine dinucleotide phosphate - reduced + trans-dodec-2-enoyl-[acp] | mitochondria | 1.3.1.10 | PAS_chr4_0311 | -
3-hydroxyacyl-[acyl-carrier-protein] dehydratase (n-C14:0) | (3r)-3-hydroxytetradecanoyl-[acyl-carrier protein] => H2O + trans-tetradec-2-enoyl-[acp] | mitochondria | 4.2.1.59 | PAS_chr3_0631 | -
enoyl-[acyl-carrier-protein] reductase (NADPH) (n-C14:0) | Nicotinamide adenine dinucleotide phosphate + myristoyl-acp <=> h+ + Nicotinamide adenine dinucleotide phosphate - reduced + trans-tetradec-2-enoyl-[acp] | mitochondria | 1.3.1.10 | PAS_chr4_0311 | -
3-hydroxyacyl-[acyl-carrier-protein] dehydratase (n-C16:0) | (3r)-3-hydroxypalmitoyl-[acyl-carrier protein] => H2O + trans-hexadec-2-enoyl-[acp] | mitochondria | 4.2.1.59 | PAS_chr3_0631 | -
enoyl-[acyl-carrier-protein] reductase (NADPH) (n-C16:0) | Nicotinamide adenine dinucleotide phosphate + palmitoyl-acp <=> h+ + Nicotinamide adenine dinucleotide phosphate - reduced + trans-hexadec-2-enoyl-[acp] | mitochondria | 1.3.1.10 | PAS_chr4_0311 | -
3-hydroxyacyl-[acyl-carrier-protein] dehydratase (n-C4:0) | (3r)-3-hydroxybutanoyl-[acyl-carrier protein] => H2O + but-2-enoyl-[acyl-carrier protein] | mitochondria | 4.2.1.59 | PAS_chr3_0631 | -
enoyl-[acyl-carrier-protein] reductase (NADPH) (n-C4:0) | Nicotinamide adenine dinucleotide phosphate + butyryl-[acp] <=> h+ + Nicotinamide adenine dinucleotide phosphate - reduced + but-2-enoyl-[acyl-carrier protein] | mitochondria | 1.3.1.10 | PAS_chr4_0311 | -
3-hydroxyacyl-[acyl-carrier-protein] dehydratase (n-C6:0) | (r)-3-hydroxyhexanoyl-[acp] => H2O + trans-hex-2-enoyl-[acp] | mitochondria | 4.2.1.59 | PAS_chr3_0631 | -
enoyl-[acyl-carrier-protein] reductase (NADPH) (n-C6:0) | Nicotinamide adenine dinucleotide phosphate + hexanoyl-[acp] <=> h+ + Nicotinamide adenine dinucleotide phosphate - reduced + trans-hex-2-enoyl-[acp] | mitochondria | 1.3.1.10 | PAS_chr4_0311 | -
3-hydroxyacyl-[acyl-carrier-protein] dehydratase (n-C8:0) | (3r)-3-hydroxyoctanoyl-[acyl-carrier protein] => H2O + trans-oct-2-enoyl-[acp] | mitochondria | 4.2.1.59 | PAS_chr3_0631 | -
enoyl-[acyl-carrier-protein] reductase (NADPH) (n-C8:0) | Nicotinamide adenine dinucleotide phosphate + octanoyl-acp <=> h+ + Nicotinamide adenine dinucleotide phosphate - reduced + trans-oct-2-enoyl-[acp] | mitochondria | 1.3.1.10 | PAS_chr4_0311 | -
3-oxoacyl-[acyl-carrier-protein] reductase (n-C10:0) | Nicotinamide adenine dinucleotide phosphate + (3r)-3-hydroxydecanoyl-[acyl-carrier protein] <=> h+ + Nicotinamide adenine dinucleotide phosphate - reduced + 3-oxodecanoyl-[acp] | mitochondria | 1.1.1.100 | PAS_chr2-1_0520 or PAS_chr2-1_0856 | -
3-oxoacyl-[acyl-carrier-protein] reductase (n-C12:0) | Nicotinamide adenine dinucleotide phosphate + (r)-3-hydroxydodecanoyl-[acp] <=> h+ + Nicotinamide adenine dinucleotide phosphate - reduced + 3-oxododecanoyl-[acp] | mitochondria | 1.1.1.100 | PAS_chr2-1_0520 or PAS_chr2-1_0856 | -
3-oxoacyl-[acyl-carrier-protein] reductase (n-C14:0) | Nicotinamide adenine dinucleotide phosphate + (3r)-3-hydroxytetradecanoyl-[acyl-carrier protein] <=> h+ + Nicotinamide adenine dinucleotide phosphate - reduced + 3-oxotetradecanoyl-[acp] | mitochondria | 1.1.1.100 | PAS_chr2-1_0520 or PAS_chr2-1_0856 | -
3-oxoacyl-[acyl-carrier-protein] reductase (n-C16:0) | Nicotinamide adenine dinucleotide phosphate + (3r)-3-hydroxypalmitoyl-[acyl-carrier protein] <=> h+ + Nicotinamide adenine dinucleotide phosphate - reduced + 3-oxohexadecanoyl-[acp] | mitochondria | 1.1.1.100 | PAS_chr2-1_0520 or PAS_chr2-1_0856 | -
3-oxoacyl-[acyl-carrier-protein] reductase (n-C4:0) | Nicotinamide adenine dinucleotide phosphate + (3r)-3-hydroxybutanoyl-[acyl-carrier protein] <=> h+ + Nicotinamide adenine dinucleotide phosphate - reduced + acetoacetyl-[acp] | mitochondria | 1.1.1.100 | PAS_chr2-1_0520 or PAS_chr2-1_0856 | -
3-oxoacyl-[acyl-carrier-protein] reductase (n-C6:0) | Nicotinamide adenine dinucleotide phosphate + (r)-3-hydroxyhexanoyl-[acp] <=> h+ + Nicotinamide adenine dinucleotide phosphate - reduced + 3-oxohexanoyl-[acp] | mitochondria | 1.1.1.100 | PAS_chr2-1_0520 or PAS_chr2-1_0856 | -
3-oxoacyl-[acyl-carrier-protein] reductase (n-C8:0) | Nicotinamide adenine dinucleotide phosphate + (3r)-3-hydroxyoctanoyl-[acyl-carrier protein] <=> h+ + Nicotinamide adenine dinucleotide phosphate - reduced + 3-oxooctanoyl-[acp] | mitochondria | 1.1.1.100 | PAS_chr2-1_0520 or PAS_chr2-1_0856 | -
fatty-acid-CoA thioesterase (hexadecanoate) | H2O + palmitoyl-coa => h+ + Coenzyme A + hexadecanoate | cytosol | 3.1.2.2 | PAS_chr2-2_0107 | -
fatty-acid-CoA thioesterase (octadecanoate) | H2O + stearoyl-coa => h+ + Coenzyme A + octadecanoate | cytosol | 3.1.2.20 | PAS_chr2-2_0107 | -
carnitine O-aceyltransferase, mitochondrial | Coenzyme A + o-acetylcarnitine <=> acetyl-coa + carnitine | mitochondria | 2.3.1.7 | PAS_chr1-4_0074 or PAS_chr3_0069 | -
acetyl-CoA C-acetyltransferase, mitochondrial | 2 acetyl-coa => Coenzyme A + acetoacetyl-coa | mitochondria | 2.3.1.9 | PAS_chr1-4_0304 | -
Acetyl-Coa carboxylase, mitochondrial | ATP + acetyl-coa + bicarbonate <=> h+ + phosphate + ADP + malonyl-coa | mitochondria | 6.4.1.2 | PAS_chr1-4_0249 | -
Malonyl-CoA-ACP transacylase, mitochondrial | malonyl-coa + acyl carrier protein <=> Coenzyme A + malonyl-[acyl-carrier protein] | mitochondria | 2.3.1.39 | PAS_chr2-1_0224 | -
3-oxoacyl-[acyl-carrier-protein] synthase (n-C10:0) | h+ + malonyl-[acyl-carrier protein] + octanoyl-acp => CO2 + acyl carrier protein + 3-oxodecanoyl-[acp] | mitochondria | 2.3.1.41 | PAS_chr4_0511 | -
3-oxoacyl-[acyl-carrier-protein] synthase (n-C12:0) | h+ + malonyl-[acyl-carrier protein] + decanoyl-acp => CO2 + acyl carrier protein + 3-oxododecanoyl-[acp] | mitochondria | 2.3.1.41 | PAS_chr4_0511 | -
3-oxoacyl-[acyl-carrier-protein] synthase (n-C14:0) | h+ + malonyl-[acyl-carrier protein] + dodecanoyl-acp => CO2 + acyl carrier protein + 3-oxotetradecanoyl-[acp] | mitochondria | 2.3.1.41 | PAS_chr4_0511 | -
3-oxoacyl-[acyl-carrier-protein] synthase (n-C16:0) | h+ + malonyl-[acyl-carrier protein] + myristoyl-acp => CO2 + acyl carrier protein + 3-oxohexadecanoyl-[acp] | mitochondria | 2.3.1.41 | PAS_chr4_0511 | -
3-oxoacyl-[acyl-carrier-protein] synthase (n-C18:0) | h+ + malonyl-[acyl-carrier protein] + palmitoyl-acp => CO2 + acyl carrier protein + 3-oxostearoyl-[acp] | mitochondria | 2.3.1.41 | PAS_chr4_0511 | -
3-oxoacyl-[acyl-carrier-protein] reductase (n-C18:0) | h+ + Nicotinamide adenine dinucleotide phosphate - reduced + 3-oxostearoyl-[acp] <=> Nicotinamide adenine dinucleotide phosphate + 3-hydroxyoctadecanoyl-[acp] | mitochondria | 1.1.1.100 | PAS_chr2-1_0520 or PAS_chr2-1_0856 | -
3-hydroxyacyl-[acyl-carrier-protein] dehydratase (n-C18:0) | 3-hydroxyoctadecanoyl-[acp] => H2O + (2e)-octadecenoyl-[acp] | mitochondria | 4.2.1.59 | PAS_chr3_0631 | -
enoyl-[acyl-carrier-protein] reductase (NADH) (n-C18:0) | h+ + Nicotinamide adenine dinucleotide phosphate - reduced + (2e)-octadecenoyl-[acp] <=> Nicotinamide adenine dinucleotide phosphate + octadecanoyl-acp | mitochondria | 1.3.1.10 | PAS_chr4_0311 | -
3-oxoacyl-[acyl-carrier-protein] synthase (n-C6:0) | h+ + malonyl-[acyl-carrier protein] + butyryl-[acp] => CO2 + acyl carrier protein + 3-oxohexanoyl-[acp] | mitochondria | 2.3.1.41 | PAS_chr4_0511 | -
3-oxoacyl-[acyl-carrier-protein] synthase (n-C8:0) | h+ + malonyl-[acyl-carrier protein] + hexanoyl-[acp] => CO2 + acyl carrier protein + 3-oxooctanoyl-[acp] | mitochondria | 2.3.1.41 | PAS_chr4_0511 | -
beta-ketoacyl-ACP synthase | h+ + acetyl-acp + malonyl-[acyl-carrier protein] => CO2 + acyl carrier protein + acetoacetyl-[acp] | mitochondria | 2.3.1.179 | PAS_chr4_0511 | -
carnitine O-acetyltransferase | acetyl-coa + carnitine <=> Coenzyme A + o-acetylcarnitine | cytosol | 2.3.1.7 | PAS_chr3_0761 | -
(3R)-3-Hydroxybutanoyl-[acyl-carrier protein]:NADP+ oxidoreductase | h+ + Nicotinamide adenine dinucleotide phosphate - reduced + acetoacetyl-[acp] => Nicotinamide adenine dinucleotide phosphate + (3r)-3-hydroxybutanoyl-[acyl-carrier protein] | cytosol | 1.1.1.100 | PAS_chr1-4_0295 and PAS_chr1-1_0008 | -
(3R)-3-Hydroxybutanoyl-[acyl-carrier-protein] hydro-lyase | (3r)-3-hydroxybutanoyl-[acyl-carrier protein] => H2O + but-2-enoyl-[acyl-carrier protein] | cytosol | 4.2.1.59 | PAS_chr1-1_0008 | -
Butyryl-[acyl-carrier protein] reductase | h+ + Nicotinamide adenine dinucleotide phosphate - reduced + but-2-enoyl-[acyl-carrier protein] => Nicotinamide adenine dinucleotide phosphate + butyryl-[acp] | cytosol | 1.3.1.9 | PAS_chr1-1_0008 | -
(3R)-3-Hydroxyhexanoyl-[acyl-carrier-protein]:NADP+ oxidoreductase | h+ + Nicotinamide adenine dinucleotide phosphate - reduced + 3-oxohexanoyl-[acp] => Nicotinamide adenine dinucleotide phosphate + (r)-3-hydroxyhexanoyl-[acp] | cytosol | 1.1.1.100 | PAS_chr1-4_0295 and PAS_chr1-1_0008 | -
(3R)-3-Hydroxyhexanoyl-[acyl-carrier-protein] hydro-lyase | (r)-3-hydroxyhexanoyl-[acp] => H2O + trans-hex-2-enoyl-[acp] | cytosol | 4.2.1.59 | PAS_chr1-1_0008 | -
Hexanoyl-[acyl-carrier protein] reductase | h+ + Nicotinamide adenine dinucleotide phosphate - reduced + trans-hex-2-enoyl-[acp] => Nicotinamide adenine dinucleotide phosphate + hexanoyl-[acp] | cytosol | 1.3.1.9 | PAS_chr1-1_0008 | -
(3R)-3-Hydroxyoctanoyl-[acyl-carrier-protein]:NADP+ oxidoreductase | h+ + Nicotinamide adenine dinucleotide phosphate - reduced + 3-oxooctanoyl-[acp] => Nicotinamide adenine dinucleotide phosphate + (3r)-3-hydroxyoctanoyl-[acyl-carrier protein] | cytosol | 1.1.1.100 | PAS_chr1-4_0295 and PAS_chr1-1_0008 | -
(3R)-3-Hydroxyoctanoyl-[acyl-carrier-protein] hydro-lyase | (3r)-3-hydroxyoctanoyl-[acyl-carrier protein] => H2O + trans-oct-2-enoyl-[acp] | cytosol | 4.2.1.59 | PAS_chr1-1_0008 | -
Octanoyl-[acyl-carrier protein] reductase | h+ + Nicotinamide adenine dinucleotide phosphate - reduced + trans-oct-2-enoyl-[acp] => Nicotinamide adenine dinucleotide phosphate + octanoyl-acp | cytosol | 1.3.1.9 | PAS_chr1-1_0008 | -
(3R)-3-Hydroxydecanoyl-[acyl-carrier-protein]:NADP+ oxidoreductase | h+ + Nicotinamide adenine dinucleotide phosphate - reduced + 3-oxodecanoyl-[acp] => Nicotinamide adenine dinucleotide phosphate + (3r)-3-hydroxydecanoyl-[acyl-carrier protein] | cytosol | 1.1.1.100 | PAS_chr1-4_0295 and PAS_chr1-1_0008 | -
(3R)-3-Hydroxydecanoyl-[acyl-carrier-protein] hydro-lyase | (3r)-3-hydroxydecanoyl-[acyl-carrier protein] => H2O + trans-dec-2-enoyl-[acp] | cytosol | 4.2.1.59 | PAS_chr1-1_0008 | -
Decanoyl-[acyl-carrier protein] reductase | h+ + Nicotinamide adenine dinucleotide phosphate - reduced + trans-dec-2-enoyl-[acp] => Nicotinamide adenine dinucleotide phosphate + decanoyl-acp | cytosol | 1.3.1.9 | PAS_chr1-1_0008 | -
(3R)-3-Hydroxydodecanoyl-[acyl-carrier-protein]:NADP+ oxidoreductase | h+ + Nicotinamide adenine dinucleotide phosphate - reduced + 3-oxododecanoyl-[acp] => Nicotinamide adenine dinucleotide phosphate + (r)-3-hydroxydodecanoyl-[acp] | cytosol | 1.1.1.100 | PAS_chr1-4_0295 and PAS_chr1-1_0008 | -
(3R)-3-Hydroxydodecanoyl-[acyl-carrier-protein] hydro-lyase | (r)-3-hydroxydodecanoyl-[acp] => H2O + trans-dodec-2-enoyl-[acp] | cytosol | 4.2.1.59 | PAS_chr1-1_0008 | -
Dodecanoyl-[acyl-carrier protein] reductase | h+ + Nicotinamide adenine dinucleotide phosphate - reduced + trans-dodec-2-enoyl-[acp] => Nicotinamide adenine dinucleotide phosphate + dodecanoyl-acp | cytosol | 1.3.1.9 | PAS_chr1-1_0008 | -
(3R)-3-Hydroxytetradecanoyl-[acyl-carrier-protein]:NADP+ | h+ + Nicotinamide adenine dinucleotide phosphate - reduced + 3-oxotetradecanoyl-[acp] => Nicotinamide adenine dinucleotide phosphate + (3r)-3-hydroxytetradecanoyl-[acyl-carrier protein] | cytosol | 1.1.1.100 | PAS_chr1-4_0295 and PAS_chr1-1_0008 | -
(3R)-3-Hydroxymiristoyl-[acyl-carrier-protein] hydro-lyase | (3r)-3-hydroxytetradecanoyl-[acyl-carrier protein] => H2O + trans-tetradec-2-enoyl-[acp] | cytosol | 4.2.1.59 | PAS_chr1-1_0008 | -
Tetradecanoyl-[acyl-carrier protein] reductase | h+ + Nicotinamide adenine dinucleotide phosphate - reduced + trans-tetradec-2-enoyl-[acp] => Nicotinamide adenine dinucleotide phosphate + myristoyl-acp | cytosol | 1.3.1.9 | PAS_chr1-1_0008 | -
(3R)-3-Hydroxypalmitoyl-[acyl-carrier-protein]:NADP+ oxidoreductase | h+ + Nicotinamide adenine dinucleotide phosphate - reduced + 3-oxohexadecanoyl-[acp] => Nicotinamide adenine dinucleotide phosphate + (3r)-3-hydroxypalmitoyl-[acyl-carrier protein] | cytosol | 1.1.1.100 | PAS_chr1-4_0295 and PAS_chr1-1_0008 | -
(3R)-3-Hydroxypalmitoyl-[acyl-carrier-protein] hydro-lyase | (3r)-3-hydroxypalmitoyl-[acyl-carrier protein] => H2O + trans-hexadec-2-enoyl-[acp] | cytosol | 4.2.1.59 | PAS_chr1-1_0008 | -
Hexadecanoyl-[acyl-carrier protein]:malonyl-CoA | h+ + Nicotinamide adenine dinucleotide phosphate - reduced + trans-hexadec-2-enoyl-[acp] => Nicotinamide adenine dinucleotide phosphate + palmitoyl-acp | cytosol | 1.3.1.9 | PAS_chr1-1_0008 | -
(3R)-3-Hydroxystearoyl-[acyl-carrier-protein]:NADP+ oxidoreductase | h+ + Nicotinamide adenine dinucleotide phosphate - reduced + 3-oxostearoyl-[acp] => Nicotinamide adenine dinucleotide phosphate + 3-hydroxyoctadecanoyl-[acp] | cytosol | 1.1.1.100 | PAS_chr1-4_0295 and PAS_chr1-1_0008 | -
(3R)-3-hydroxystearoyl ACP dehydrase | 3-hydroxyoctadecanoyl-[acp] => H2O + (2e)-octadecenoyl-[acp] | cytosol | 4.2.1.59 | PAS_chr1-1_0008 | -
Octadecanenoyl-[acyl-carrier protein] reductase | h+ + Nicotinamide adenine dinucleotide phosphate - reduced + (2e)-octadecenoyl-[acp] => Nicotinamide adenine dinucleotide phosphate + octadecanoyl-acp | cytosol | 1.3.1.9 | PAS_chr1-1_0008 | -
fatty-acid--CoA ligase (octadecenoate) | Coenzyme A + ATP + octadecenoate => diphosphate + AMP + octadecenoyl-coa | peroxisome | - | PAS_chr4_0352 or PAS_chr1-4_0080 | -
peroxisomal acyl-CoA thioesterase (C18:1) | H2O + octadecenoyl-coa => Coenzyme A + h+ + octadecenoate | peroxisome | - | PAS_chr2-1_0545 | -
fatty-acid--CoA ligase (octadecynoate) | Coenzyme A + ATP + octadecadienoate => diphosphate + AMP + octadecynoyl-coa | peroxisome | - | PAS_chr4_0352 or PAS_chr1-4_0080 | -
peroxisomal acyl-CoA thioesterase (C18:2) | H2O + octadecynoyl-coa => Coenzyme A + h+ + octadecadienoate | peroxisome | - | PAS_chr2-1_0545 | -
fatty-acid--CoA ligase (octadecatrienoate) | Coenzyme A + ATP + (9z,12z,15z)-octadecatrienoic acid => diphosphate + AMP + (9z,12z,15z)-octadecatrienoyl-coa | peroxisome | - | PAS_chr4_0352 or PAS_chr1-4_0080 | -
peroxisomal acyl-CoA thioesterase (C18:3) | H2O + (9z,12z,15z)-octadecatrienoyl-coa => Coenzyme A + h+ + (9z,12z,15z)-octadecatrienoic acid | peroxisome | - | PAS_chr2-1_0545 | -
peroxisomal acyl-CoA thioesterase (C14:1) | H2O + tetradecenoyl-coa => Coenzyme A + h+ + tetradecenoate | peroxisome | - | PAS_chr2-1_0545 | -
fatty-acid--CoA ligase (tetradecenoate), peroxisomal | Coenzyme A + ATP + tetradecenoate => diphosphate + AMP + tetradecenoyl-coa | peroxisome | 6.2.1.3 | PAS_chr4_0352 or PAS_chr1-4_0080 | -
peroxisomal acyl-CoA thioesterase (C16:1) | H2O + hexadecenoyl-coa => Coenzyme A + h+ + hexadecenoate | peroxisome | - | PAS_chr2-1_0545 | -
fatty-acid--CoA ligase (hexadecenoate), peroxisomal | Coenzyme A + ATP + hexadecenoate => diphosphate + AMP + hexadecenoyl-coa | peroxisome | 6.2.1.3 | PAS_chr4_0352 or PAS_chr1-4_0080 | -
peroxisomal acyl-CoA thioesterase (c26:0) | H2O + hexacosanoyl-coa => Coenzyme A + h+ + hexacosanoate | peroxisome | - | PAS_chr2-1_0545 | -
fatty-acid--CoA ligase (n-C26:0), peroxisomal | Coenzyme A + ATP + hexacosanoate => diphosphate + AMP + hexacosanoyl-coa | peroxisome | 6.2.1.3 | PAS_chr1-4_0080 or PAS_chr4_0352 | -

Genes: PAS_chr4_0352, PAS_chr1-4_0080, PAS_chr2-1_0545, PAS_chr1-4_0304, PAS_chr3_0631, PAS_chr2-1_0520, PAS_chr2-1_0856, PAS_chr4_0511, PAS_chr4_0311, PAS_chr2-2_0107, PAS_chr1-4_0074, PAS_chr3_0069, PAS_chr3_0761, PAS_chr2-1_0224, PAS_chr1-4_0249, PAS_chr1-4_0295, PAS_chr1-1_0008